A KEGG organism pathway
Organism: Vigna unguiculata (cowpea) (Eukaryotes > Plants > Eudicots > Pea family) (part 4 of 6)
Projected from a reference pathway through KEGG orthologs, so not all of it need apply to this organism.

[Further reactions]
L-Aspartate <=> Oxaloacetate. L-Aspartate + 2-Oxoglutarate <=> Oxaloacetate + L-Glutamate (R00355, EC 2.6.1.1). Catalysed by aspartate aminotransferase, chloroplastic: ASP5; aspartate aminotransferase, cytoplasmic: ASP3; aspartate aminotransferase, mitochondrial: 114166511, ASP1.
Oxaloacetate <=> Phosphoenolpyruvate. ATP + Oxaloacetate <=> ADP + Phosphoenolpyruvate + CO2 (R00341, EC 4.1.1.49). Catalysed by phosphoenolpyruvate carboxykinase (ATP): 114174245, 114177011.
Pyruvate <=> Phosphoenolpyruvate. ATP + Pyruvate <=> ADP + Phosphoenolpyruvate (R00200, EC 2.7.1.40). Catalysed by pyruvate kinase: 114163662, PKP3 (114173201), 114177636, 114181745, 114181778, PKP-BETA1 (114182388), 114189621, 114189835, PKP-ALPHA (114191699), 114191732, 114191953, 114192117.
Pyruvate <=> Acetyl-CoA. Pyruvate + CoA + NAD+ <=> Acetyl-CoA + CO2 + NADH + H+ (R00209, EC 1.2.1.104). Catalysed by pyruvate dehydrogenase E1 component subunit alpha: 114164321, 114166848, 114173848, 114178926; pyruvate dehydrogenase E1 component subunit beta: MAB1 (114185513), 114187346; dihydrolipoyl dehydrogenase: 114175599, FLBR, 114195929; pyruvate dehydrogenase E2 component (dihydrolipoyllysine-residue acetyltransferase): 114165967, 114174524, LTA3 (114191691), LTA2 (114192308), EMB3003 (114192400), 114194883.
Phenylacetothiohydroximate <=> Benzyl-desulfoglucosinolate. UDP-glucose + Phenylacetothiohydroximate <=> UDP + Desulfoglucotropeolin (R03213, EC 2.4.1.195). Catalysed by N-hydroxythioamide S-beta-glucosyltransferase: 114169855.
Caffeate <=> Caffeoyl-CoA. ATP + Caffeate + CoA <=> AMP + Diphosphate + Caffeoyl-CoA (R01943, EC 6.2.1.12). Catalysed by 4-coumarate--CoA ligase: 114164834, 114168342, 114170494, 114173039, 4CL3, 114177343, 114177449, 114177559, 114182425, 114182486, 114185049, 114185517, ACOS5, 114196041.
Caffeate <=> Ferulate. S-Adenosyl-L-methionine + Caffeate <=> S-Adenosyl-L-homocysteine + Ferulate (R03366, EC 2.1.1.68). Catalysed by caffeic acid 3-O-methyltransferase / acetylserotonin O-methyltransferase / flavone 3'-O-methyltransferase: 114162415, 114162417, OMT1, 114166549, 114167305, 114193513.
Ferulate <=> Feruloyl-CoA. ATP + Ferulate + CoA <=> AMP + Diphosphate + Feruloyl-CoA (R02194, EC 6.2.1.12). Catalysed by 4-coumarate--CoA ligase: 114164834, 114168342, 114170494, 114173039, 4CL3, 114177343, 114177449, 114177559, 114182425, 114182486, 114185049, 114185517, ACOS5, 114196041.
5-Hydroxyferuloyl-CoA <=> 5-Hydroxyconiferaldehyde. 5-Hydroxyferuloyl-CoA + NADPH + H+ <=> 5-Hydroxyconiferaldehyde + CoA + NADP+ (R06569, EC 1.2.1.44). Catalysed by cinnamoyl-CoA reductase: 114166279, 114185415.
5-Hydroxyconiferaldehyde <=> 5-Hydroxyconiferyl alcohol. 5-Hydroxyconiferaldehyde + NADPH + H+ <=> 5-Hydroxyconiferyl alcohol + NADP+ (R06570, EC 1.1.1.195). Catalysed by cinnamyl-alcohol dehydrogenase: CAD9, 114186753, CAD5, 114195578; cinnamyl-alcohol dehydrogenase: 114175871, 114177329, 114179537, 114179891, 114189164.
5-Hydroxyconiferyl alcohol <=> Sinapyl alcohol. 5-Hydroxyconiferyl alcohol + S-Adenosyl-L-methionine <=> Sinapyl alcohol + S-Adenosyl-L-homocysteine (R06577, EC 2.1.1.68). Catalysed by caffeic acid 3-O-methyltransferase / acetylserotonin O-methyltransferase / flavone 3'-O-methyltransferase: 114162415, 114162417, OMT1, 114166549, 114167305, 114193513.
Sinapyl alcohol <=> Syringyl lignin (R03919, EC 1.11.1.7). Catalysed by peroxidase: 114162473, 114162544, 114163945, 114164186, 114164268, 114164314, 114165487, 114166256, 114166496, 114166973, 114167299, 114167320, 114167365, 114168198, 114168700, 114168855, 114169251, 114169252, 114169253, 114169807, 114169879, 114170211, 114170435, 114170632, 114171444, 114173028, 114173069, 114174103, 114174174, 114174183, 114174316, 114175276, 114175944, PRXR1 (114176448), 114176739, 114176827, 114176852, 114177038, 114177105, 114177359, 114178287, 114178917, 114180229, 114181500, 114181693, 114183236, 114183382, 114185143, 114185552, 114185916, 114186199, 114186549, 114186633, 114187062, 114187386, 114187540, 114187611, 114187623, 114187744, 114187987, 114188043, 114188044, 114188722, 114188742, 114188922, 114189224, 114189243, 114190073, 114190087, 114190344, 114190569, 114190723, 114190791, 114190806, 114190954, 114191540, 114192239, 114192739, 114193267, 114193268, 114193327, 114193478, 114193594, 114193823, 114194673, PER64 (114195253), 114195296, 114195428, 114195593; peroxiredoxin 6: PER1 (114177397).
5-Hydroxyferuloyl-CoA <=> Sinapoyl-CoA. 5-Hydroxyferuloyl-CoA + S-Adenosyl-L-methionine <=> Sinapoyl-CoA + S-Adenosyl-L-homocysteine (R06578, EC 2.1.1.104). Catalysed by caffeoyl-CoA O-methyltransferase: 114173033, 114174890, 114175063, 114176528, 114176655, 114176743, 114177780, 114179485, 114179722.
Feruloyl-CoA <=> 6-Hydroxyferuloyl-CoA. Feruloyl-CoA + 2-Oxoglutarate + Oxygen <=> 6-Hydroxyferuloyl-CoA + Succinate + CO2 (R11549, EC 1.14.11.61). Catalysed by feruloyl-CoA 6-hydroxylase: 114167306, 114186835.
Scopoletin <=> Scopolin. UDP-glucose + Scopoletin <=> UDP + Scopolin (R03594, EC 2.4.1.128). Catalysed by scopoletin glucosyltransferase: 114168153, 114174985, 114174988, 114175899, 114177431, 114179558.
Scopoletin <=> Fraxetin. Scopoletin + 2-Oxoglutarate + Oxygen <=> Fraxetin + Succinate + CO2 (R12222, EC 1.14.11.60). Catalysed by scopoletin 8-hydroxylase: 114181474.
Fraxetin <=> Sideretin. Fraxetin + [Reduced NADPH---hemoprotein reductase] + Oxygen <=> Sideretin + [Oxidized NADPH---hemoprotein reductase] + H2O (R12223, EC 1.14.14.164). Catalysed by fraxetin 5-hydroxylase: 114162602.
Ferulate <=> 5-Hydroxyferulic acid. Ferulate + NADPH + H+ + Oxygen <=> 5-Hydroxyferulic acid + NADP+ + H2O (R07440, EC 1.14.13.-). Catalysed by ferulate-5-hydroxylase: FAH1, 114176860.
5-Hydroxyferulic acid <=> Sinapate. S-Adenosyl-L-methionine + 5-Hydroxyferulic acid <=> S-Adenosyl-L-homocysteine + Sinapate (R02379, EC 2.1.1.68). Catalysed by caffeic acid 3-O-methyltransferase / acetylserotonin O-methyltransferase / flavone 3'-O-methyltransferase: 114162415, 114162417, OMT1, 114166549, 114167305, 114193513.
Sinapate <=> Sinapoyl-CoA. ATP + Sinapate + CoA <=> AMP + Diphosphate + Sinapoyl-CoA (R02221, EC 6.2.1.12). Catalysed by 4-coumarate--CoA ligase: 114164834, 114168342, 114170494, 114173039, 4CL3, 114177343, 114177449, 114177559, 114182425, 114182486, 114185049, 114185517, ACOS5, 114196041.
5-Hydroxyferulic acid <=> 5-Hydroxyferuloyl-CoA. 5-Hydroxyferulic acid + CoA + ATP <=> 5-Hydroxyferuloyl-CoA + AMP + Diphosphate (R06583, EC 6.2.1.12). Catalysed by 4-coumarate--CoA ligase: 114164834, 114168342, 114170494, 114173039, 4CL3, 114177343, 114177449, 114177559, 114182425, 114182486, 114185049, 114185517, ACOS5, 114196041.
L-Tyrosine <=> 3,4-Dihydroxy-L-phenylalanine. Oxygen + 2 L-Tyrosine <=> 2 3,4-Dihydroxy-L-phenylalanine (R00031, EC 1.10.3.1). Catalysed by polyphenol oxidase: 114178711, 114178844, 114178845, 114183813, 114185767, 114187957.
3,4-Dihydroxy-L-phenylalanine <=> Dopamine. 3,4-Dihydroxy-L-phenylalanine <=> Dopamine + CO2 (R02080, EC 4.1.1.28). Catalysed by aromatic-L-amino-acid/L-tryptophan decarboxylase: AAS, 114187638.
Dopamine <=> 3,4-Dihydroxyphenylacetaldehyde. Dopamine + H2O + Oxygen <=> 3,4-Dihydroxyphenylacetaldehyde + Ammonia + Hydrogen peroxide (R04300, EC 1.4.3.21). Catalysed by primary-amine oxidase: 114164078, 114164171, 114164670, 114164680, 114167043, 114173439, 114175573, 114176534, 114177557, 114180751, 114190870, 114191415, 114192035, AO1 (114192143).
L-Tyrosine <=> 3-(4-Hydroxyphenyl)pyruvate. L-Tyrosine + 2-Oxoglutarate <=> 3-(4-Hydroxyphenyl)pyruvate + L-Glutamate (R00734, EC 2.6.1.1, 2.6.1.5, 2.6.1.9). Catalysed by aspartate aminotransferase, chloroplastic: ASP5; tyrosine aminotransferase: TAT7, 114185646; histidinol-phosphate aminotransferase: 114182268; aspartate aminotransferase, cytoplasmic: ASP3; aspartate aminotransferase, mitochondrial: 114166511, ASP1; bifunctional aspartate aminotransferase and glutamate/aspartate-prephenate aminotransferase: 114179800, 114194136, 114194144.
L-Tyrosine <=> Tyramine. L-Tyrosine <=> Tyramine + CO2 (R00736, EC 4.1.1.28). Catalysed by aromatic-L-amino-acid/L-tryptophan decarboxylase: AAS, 114187638.
Caffeic aldehyde <=> Caffeoyl-CoA. Caffeic aldehyde + CoA + NADP+ <=> Caffeoyl-CoA + NADPH + H+ (R01941, EC 1.2.1.44). Catalysed by cinnamoyl-CoA reductase: 114166279, 114185415.
Caffeic aldehyde <=> Caffeyl alcohol. Caffeic aldehyde + NADPH + H+ <=> Caffeyl alcohol + NADP+ (R06571, EC 1.1.1.195). Catalysed by cinnamyl-alcohol dehydrogenase: CAD9, 114186753, CAD5, 114195578.
Caffeyl alcohol <=> Coniferyl alcohol. Caffeyl alcohol + S-Adenosyl-L-methionine <=> Coniferyl alcohol + S-Adenosyl-L-homocysteine (R06575, EC 2.1.1.68). Catalysed by caffeic acid 3-O-methyltransferase / acetylserotonin O-methyltransferase / flavone 3'-O-methyltransferase: 114162415, 114162417, OMT1, 114166549, 114167305, 114193513.
Coniferyl alcohol <=> Coniferin. UDP-glucose + Coniferyl alcohol <=> UDP + Coniferin (R02594, EC 2.4.1.111). Catalysed by coniferyl-alcohol glucosyltransferase: 114165855, 114173259, 114176291, 114188657.
Coniferyl alcohol <=> Guaiacyl lignin (R02596, EC 1.11.1.7). Catalysed by peroxidase: 114162473, 114162544, 114163945, 114164186, 114164268, 114164314, 114165487, 114166256, 114166496, 114166973, 114167299, 114167320, 114167365, 114168198, 114168700, 114168855, 114169251, 114169252, 114169253, 114169807, 114169879, 114170211, 114170435, 114170632, 114171444, 114173028, 114173069, 114174103, 114174174, 114174183, 114174316, 114175276, 114175944, PRXR1, 114176739, 114176827, 114176852, 114177038, 114177105, 114177359, 114178287, 114178917, 114180229, 114181500, 114181693, 114183236, 114183382, 114185143, 114185552, 114185916, 114186199, 114186549, 114186633, 114187062, 114187386, 114187540, 114187611, 114187623, 114187744, 114187987, 114188043, 114188044, 114188722, 114188742, 114188922, 114189224, 114189243, 114190073, 114190087, 114190344, 114190569, 114190723, 114190791, 114190806, 114190954, 114191540, 114192239, 114192739, 114193267, 114193268, 114193327, 114193478, 114193594, 114193823, 114194673, PER64, 114195296, 114195428, 114195593; peroxiredoxin 6: PER1.
Coniferyl alcohol <=> 5-Hydroxyconiferyl alcohol. Coniferyl alcohol + NADPH + H+ + Oxygen <=> 5-Hydroxyconiferyl alcohol + NADP+ + H2O (R06573, EC 1.14.13.-). Catalysed by ferulate-5-hydroxylase: FAH1, 114176860.
Caffeic aldehyde <=> Coniferyl aldehyde. Caffeic aldehyde + S-Adenosyl-L-methionine <=> Coniferyl aldehyde + S-Adenosyl-L-homocysteine (R06574, EC 2.1.1.68). Catalysed by caffeic acid 3-O-methyltransferase / acetylserotonin O-methyltransferase / flavone 3'-O-methyltransferase: 114162415, 114162417, OMT1, 114166549, 114167305, 114193513.
Coniferyl aldehyde <=> Ferulate. Coniferyl aldehyde + H2O + NAD+ <=> Ferulate + NADH + H+ (R05700, EC 1.2.1.68). Catalysed by coniferyl-aldehyde dehydrogenase: 114179363, 114179619, 114181137, 114182153.
Coniferyl aldehyde <=> Ferulate. Coniferyl aldehyde + H2O + NADP+ <=> Ferulate + NADPH + H+ (R05701, EC 1.2.1.68). Catalysed by coniferyl-aldehyde dehydrogenase: 114179363, 114179619, 114181137, 114182153.
4-Coumaryl alcohol <=> 4-Hydroxycinnamyl alcohol 4-D-glucoside. UDP-glucose + 4-Coumaryl alcohol <=> UDP + 4-Hydroxycinnamyl alcohol 4-D-glucoside (R04005, EC 2.4.1.111). Catalysed by coniferyl-alcohol glucosyltransferase: 114165855, 114173259, 114176291, 114188657.
4-Coumaryl alcohol <=> p-Hydroxyphenyl lignin (R04007, EC 1.11.1.7). Catalysed by peroxidase: 114162473, 114162544, 114163945, 114164186, 114164268, 114164314, 114165487, 114166256, 114166496, 114166973, 114167299, 114167320, 114167365, 114168198, 114168700, 114168855, 114169251, 114169252, 114169253, 114169807, 114169879, 114170211, 114170435, 114170632, 114171444, 114173028, 114173069, 114174103, 114174174, 114174183, 114174316, 114175276, 114175944, PRXR1, 114176739, 114176827, 114176852, 114177038, 114177105, 114177359, 114178287, 114178917, 114180229, 114181500, 114181693, 114183236, 114183382, 114185143, 114185552, 114185916, 114186199, 114186549, 114186633, 114187062, 114187386, 114187540, 114187611, 114187623, 114187744, 114187987, 114188043, 114188044, 114188722, 114188742, 114188922, 114189224, 114189243, 114190073, 114190087, 114190344, 114190569, 114190723, 114190791, 114190806, 114190954, 114191540, 114192239, 114192739, 114193267, 114193268, 114193327, 114193478, 114193594, 114193823, 114194673, PER64, 114195296, 114195428, 114195593; peroxiredoxin 6: PER1.
5-O-Caffeoylshikimic acid <=> Caffeate. 5-O-Caffeoylshikimic acid + H2O <=> Caffeate + Shikimate (R10701, EC 3.1.1.-). Catalysed by caffeoylshikimate esterase: LYSOPL2 (114175877), 114182519, 114182720, 114189555, 114189660, 114191498.
Sinapoyl aldehyde <=> Sinapoyl-CoA. Sinapoyl aldehyde + CoA + NADP+ <=> Sinapoyl-CoA + NADPH + H+ (R02220, EC 1.2.1.44). Catalysed by cinnamoyl-CoA reductase: 114166279, 114185415.
Sinapoyl aldehyde <=> Sinapate. Sinapoyl aldehyde + NAD+ + H2O <=> Sinapate + NADH + H+ (R07441, EC 1.2.1.68). Catalysed by coniferyl-aldehyde dehydrogenase: 114179363, 114179619, 114181137, 114182153.
Sinapoyl aldehyde <=> Sinapate. Sinapoyl aldehyde + NADP+ + H2O <=> Sinapate + NADPH + H+ (R07442, EC 1.2.1.68). Catalysed by coniferyl-aldehyde dehydrogenase: 114179363, 114179619, 114181137, 114182153.
Geranylgeranyl diphosphate <=> Phytyl diphosphate. Geranylgeranyl diphosphate + 3 H+ + 3 NADPH <=> Phytyl diphosphate + 3 NADP+ (R02063, EC 1.3.1.83). Catalysed by geranylgeranyl diphosphate/geranylgeranyl-bacteriochlorophyllide a reductase: 114178019, 114195668.
Geranylgeranyl diphosphate <=> all-trans-Nonaprenyl diphosphate. Geranylgeranyl diphosphate + 5 Isopentenyl diphosphate <=> all-trans-Nonaprenyl diphosphate + 5 Diphosphate (R09251, EC 2.5.1.85). Catalysed by all-trans-nonaprenyl-diphosphate synthase: 114186101.
(E,E)-Geranyllinalool <=> (E,E)-4,8,12-Trimethyltrideca-1,3,7,11-tetraene. (E,E)-Geranyllinalool + [Reduced NADPH---hemoprotein reductase] + Oxygen <=> (E,E)-4,8,12-Trimethyltrideca-1,3,7,11-tetraene + But-3-en-2-one + [Oxidized NADPH---hemoprotein reductase] + 2 H2O (R10562, EC 1.14.14.58). Catalysed by trimethyltridecatetraene/dimethylnonatriene synthase: 114166085, 114166300.
ent-7alpha-Hydroxykaur-16-en-19-oic acid <=> 6beta,7beta-Dihydroxykaurenoic acid. ent-7alpha-Hydroxykaur-16-en-19-oic acid + [Reduced NADPH---hemoprotein reductase] + Oxygen <=> 6beta,7beta-Dihydroxykaurenoic acid + [Oxidized NADPH---hemoprotein reductase] + H2O (R06296, EC 1.14.14.107). Catalysed by ent-kaurenoic acid monooxygenase: 114174667, 114187411, 114188643.
all-trans-Neurosporene <=> beta-Zeacarotene (R04801, EC 5.5.1.19). Catalysed by lycopene beta-cyclase: LYC.
Dimethylallyl diphosphate <=> tRNA containing 6-isopentenyladenosine. Dimethylallyl diphosphate + tRNA adenine <=> Diphosphate + tRNA containing 6-isopentenyladenosine (R01122, EC 2.5.1.75). Catalysed by tRNA dimethylallyltransferase: IPT2 (114168397), IPT9 (114182938).
cis-Zeatin <=> O-beta-D-Glucopyranosyl-cis-zeatin. UDP-glucose + cis-Zeatin <=> UDP + O-beta-D-Glucopyranosyl-cis-zeatin (R07260, EC 2.4.1.215). Catalysed by cis-zeatin O-glucosyltransferase: 114162516, 114184257, 114189618, 114189896, 114190083, 114190574, 114192658.
Dimethylallyl diphosphate <=> N6-(delta2-Isopentenyl)-adenosine 5'-monophosphate. Dimethylallyl diphosphate + AMP <=> Diphosphate + N6-(delta2-Isopentenyl)-adenosine 5'-monophosphate (R04038, EC 2.5.1.27). Catalysed by adenylate dimethylallyltransferase (cytokinin synthase): 114164424, 114179334, 114182920, IPT5 (114187278), IPT3 (114192358), IPT1 (114192462).
N6-(delta2-Isopentenyl)-adenosine 5'-monophosphate <=> trans-Zeatin riboside monophosphate. N6-(delta2-Isopentenyl)-adenosine 5'-monophosphate + [Reduced NADPH---hemoprotein reductase] + Oxygen <=> trans-Zeatin riboside monophosphate + [Oxidized NADPH---hemoprotein reductase] + H2O (R08055). Catalysed by cytokinin trans-hydroxylase: 114182691, 114183687.
Dihydrozeatin <=> Dihydrozeatin-O-glucoside. Dihydrozeatin + UDP-glucose <=> Dihydrozeatin-O-glucoside + UDP (R08076, EC 2.4.1.-). Catalysed by UDP-glucosyltransferase 73C: 114163510, 114167640, 114173275, 114173310, 114173760, 114178903, 114181040, 114183824, 114185381, 114187481, 114187772, 114189202, 114194221.
N6-(Delta2-Isopentenyl)-adenine <=> Adenine. N6-(Delta2-Isopentenyl)-adenine + H2O + Acceptor <=> Adenine + 3-Methyl-2-butenal + Reduced acceptor (R05708, EC 1.5.99.12). Catalysed by cytokinin dehydrogenase: 114162232, CKX7 (114163794), CKX5 (114164020), 114164552, 114168359, 114175071, 114176603, 114177218, 114194748, 114195390.
Dimethylallyl diphosphate <=> Isopentenyladenosine-5'-triphosphate. Dimethylallyl diphosphate + ATP <=> Isopentenyladenosine-5'-triphosphate + Diphosphate (R08051, EC 2.5.1.112). Catalysed by adenylate dimethylallyltransferase (cytokinin synthase): 114164424, 114179334, 114182920, IPT5, IPT3, IPT1.
Isopentenyladenosine-5'-triphosphate <=> trans-Zeatin riboside triphosphate. Isopentenyladenosine-5'-triphosphate + [Reduced NADPH---hemoprotein reductase] + Oxygen <=> trans-Zeatin riboside triphosphate + [Oxidized NADPH---hemoprotein reductase] + H2O (R08053). Catalysed by cytokinin trans-hydroxylase: 114182691, 114183687.
Dimethylallyl diphosphate <=> Isoprene. Dimethylallyl diphosphate <=> Isoprene + Diphosphate (R08199, EC 4.2.3.27). Catalysed by isoprene synthase: 114168156, 114168157, 114170371, 114184762, 114184763, 114190704.
Dimethylallyl diphosphate <=> 1-Hydroxy-2-methyl-2-butenyl 4-diphosphate. Dimethylallyl diphosphate + 2 Oxidized ferredoxin + H2O <=> 1-Hydroxy-2-methyl-2-butenyl 4-diphosphate + 2 Reduced ferredoxin + 2 H+ (R08210, EC 1.17.7.4). Catalysed by 4-hydroxy-3-methylbut-2-en-1-yl diphosphate reductase: HDR.
Oxygen + beta-Amyrin <=> 24-Hydroxy-beta-amyrin. beta-Amyrin + [Reduced NADPH---hemoprotein reductase] + Oxygen <=> 24-Hydroxy-beta-amyrin + [Oxidized NADPH---hemoprotein reductase] + H2O (R09604, EC 1.14.14.134). Catalysed by beta-amyrin 24-hydroxylase: 114182983.
Menaquinone <=> Menaquinol. Menaquinone + H+ + NADH <=> Menaquinol + NAD+ (R02964, EC 1.6.5.2). Catalysed by NAD(P)H dehydrogenase (quinone): 114168298, 114169829, 114170012, 114178973, 114185669, 114188841, 114189080, 114193396.
Phylloquinol <=> Phylloquinone. Phylloquinone + NADH + H+ <=> Phylloquinol + NAD+ (R03816, EC 1.6.5.2). Catalysed by NAD(P)H dehydrogenase (quinone): 114168298, 114169829, 114170012, 114178973, 114185669, 114188841, 114189080, 114193396.
L-Glutamate <=> 2-Oxoglutarate. 2 L-Glutamate + NAD+ <=> L-Glutamine + 2-Oxoglutarate + NADH + H+ (R00093, EC 1.4.1.14). Catalysed by glutamate synthase (NADH): GLT1 (114163123), 114194130.
2-Oxoglutarate <=> Succinyl-CoA. 2-Oxoglutarate + CoA + NAD+ <=> Succinyl-CoA + CO2 + NADH + H+ (R08549, EC 1.2.1.105). Catalysed by 2-oxoglutarate dehydrogenase E1 component: 114185835, 114191772; dihydrolipoyl dehydrogenase: 114175599, FLBR, 114195929; 2-oxoglutarate dehydrogenase E2 component (dihydrolipoamide succinyltransferase): 114194355.
L-Glutamate <=> L-Glutamyl 5-phosphate. ATP + L-Glutamate <=> ADP + L-Glutamyl 5-phosphate (R00239, EC 2.7.2.11). Catalysed by delta-1-pyrroline-5-carboxylate synthetase: 114165791, 114173365, 114184094, 114194530.
L-Glutamate <=> N-Acetyl-L-glutamate. Acetyl-CoA + L-Glutamate <=> CoA + N-Acetyl-L-glutamate (R00259, EC 2.3.1.1). Catalysed by glutamate N-acetyltransferase / amino-acid N-acetyltransferase: 114190635; amino-acid N-acetyltransferase: 114173636, 114178177.
N-Acetyl-L-glutamate <=> N-Acetyl-L-glutamate 5-phosphate. ATP + N-Acetyl-L-glutamate <=> ADP + N-Acetyl-L-glutamate 5-phosphate (R02649, EC 2.7.2.8). Catalysed by acetylglutamate kinase: NAGK (114164598).
Uroporphyrinogen I <=> Coproporphyrinogen I. Uroporphyrinogen I <=> Coproporphyrinogen I + 4 CO2 (R04972, EC 4.1.1.37). Catalysed by uroporphyrinogen decarboxylase: HEME2, HEME1.
Coproporphyrinogen III <=> Coproporphyrin III. Coproporphyrinogen III + 3 Oxygen <=> Coproporphyrin III + 3 Hydrogen peroxide (R04178, EC 1.3.3.15). Catalysed by protoporphyrinogen/coproporphyrinogen III oxidase: 114192442, HEMG2.
Protoporphyrin <=> Magnesium protoporphyrin. ATP + Protoporphyrin + Magnesium cation + H2O <=> ADP + Orthophosphate + Magnesium protoporphyrin + 2 H+ (R03877, EC 6.6.1.1). Catalysed by magnesium chelatase subunit H: GUN5 (114173568); magnesium chelatase subunit D: ALB1 (114173886); magnesium chelatase subunit I: 114176435, 114187888.
Magnesium protoporphyrin <=> Magnesium protoporphyrin monomethyl ester. S-Adenosyl-L-methionine + Magnesium protoporphyrin <=> S-Adenosyl-L-homocysteine + Magnesium protoporphyrin monomethyl ester (R04237, EC 2.1.1.11). Catalysed by magnesium-protoporphyrin O-methyltransferase: CHLM (114179454).
Magnesium protoporphyrin monomethyl ester <=> 13(1)-Hydroxy-magnesium-protoporphyrin IX 13-monomethyl ester. Magnesium protoporphyrin monomethyl ester + NADPH + H+ + Oxygen <=> 13(1)-Hydroxy-magnesium-protoporphyrin IX 13-monomethyl ester + NADP+ + H2O (R06265, EC 1.14.13.81). Catalysed by magnesium-protoporphyrin IX monomethyl ester (oxidative) cyclase: CRD1 (114173988).
13(1)-Hydroxy-magnesium-protoporphyrin IX 13-monomethyl ester <=> 13(1)-Oxo-magnesium-protoporphyrin IX 13-monomethyl ester. 13(1)-Hydroxy-magnesium-protoporphyrin IX 13-monomethyl ester + NADPH + H+ + Oxygen <=> 13(1)-Oxo-magnesium-protoporphyrin IX 13-monomethyl ester + NADP+ + 2 H2O (R06266, EC 1.14.13.81). Catalysed by magnesium-protoporphyrin IX monomethyl ester (oxidative) cyclase: CRD1.
13(1)-Oxo-magnesium-protoporphyrin IX 13-monomethyl ester <=> Divinylprotochlorophyllide. 13(1)-Oxo-magnesium-protoporphyrin IX 13-monomethyl ester + NADPH + H+ + Oxygen <=> Divinylprotochlorophyllide + NADP+ + 2 H2O (R06267, EC 1.14.13.81). Catalysed by magnesium-protoporphyrin IX monomethyl ester (oxidative) cyclase: CRD1.
Heme <=> Heme O. Heme + H2O + trans,trans-Farnesyl diphosphate <=> Heme O + Diphosphate (R07411, EC 2.5.1.141). Catalysed by heme o synthase: COX10 (114192615).
Heme O <=> Heme A. Heme O + H2O + 2 Acceptor <=> Heme A + 2 Reduced acceptor (R07412, EC 1.17.99.9). Catalysed by heme a synthase: COX15 (114193490).
Heme <=> Biliverdin. Heme + 6 Reduced ferredoxin + 3 Oxygen + 6 H+ <=> Biliverdin + Fe2+ + CO + 6 Oxidized ferredoxin + 3 H2O (R11579, EC 1.14.15.20). Catalysed by heme oxygenase (biliverdin-producing, ferredoxin): 114163333.
3-Phospho-D-glycerate <=> 3-Phospho-D-glyceroyl phosphate. ATP + 3-Phospho-D-glycerate <=> ADP + 3-Phospho-D-glyceroyl phosphate (R01512, EC 2.7.2.3). Catalysed by phosphoglycerate kinase: 114180550, 114180551, 114184634, 114185042.
3-Phospho-D-glycerate <=> 3-Phosphonooxypyruvate. 3-Phospho-D-glycerate + NAD+ <=> 3-Phosphonooxypyruvate + NADH + H+ (R01513, EC 1.1.1.95). Catalysed by D-3-phosphoglycerate dehydrogenase / 2-oxoglutarate reductase: 114191543, 114194083.
L-Serine <=> Pyruvate. L-Serine <=> Pyruvate + Ammonia (R00220, EC 4.3.1.19). Catalysed by threonine dehydratase: OMR1 (114192040).
L-Serine <=> O-Phospho-L-serine. O-Phospho-L-serine + H2O <=> L-Serine + Orthophosphate (R00582, EC 3.1.3.3). Catalysed by phosphoserine phosphatase: PSP (114166822), 114167082, 114167083.
O-Phospho-L-serine <=> 3-Phosphonooxypyruvate. O-Phospho-L-serine + 2-Oxoglutarate <=> 3-Phosphonooxypyruvate + L-Glutamate (R04173, EC 2.6.1.52). Catalysed by phosphoserine aminotransferase: 114173808, 114175766, 114191398.
L-Cystathionine <=> L-Homocysteine. L-Cystathionine + H2O <=> L-Homocysteine + Ammonia + Pyruvate (R01286, EC 4.4.1.13). Catalysed by cysteine-S-conjugate beta-lyase: CBL (114182329).
2-(2'-Methylthio)ethylmalic acid <=> 3-(2'-Methylthio)ethylmalic acid (R08620, EC 4.2.1.170). Catalysed by 3-isopropylmalate/(R)-2-methylmalate dehydratase large subunit: 114190720, 114192207.
2-Oxo-5-methylthiopentanoic acid <=> Homomethionine. 2-Oxo-5-methylthiopentanoic acid + L-Amino acid <=> Homomethionine + 2-Oxo acid (R08622, EC 2.6.1.-). Catalysed by branched-chain amino acid aminotransferase: 114164385, ATBCAT-5, 114178551, 114179512, 114179851.
4-Methylthiobutylthiohydroximate <=> 3-Methylthiopropyl-desulfoglucosinolate. 4-Methylthiobutylthiohydroximate + UDP-glucose <=> 3-Methylthiopropyl-desulfoglucosinolate + UDP (R08668, EC 2.4.1.195). Catalysed by N-hydroxythioamide S-beta-glucosyltransferase: 114169855.
L-Homocysteine <=> L-Methionine. 5-Methyltetrahydropteroyltri-L-glutamate + L-Homocysteine <=> Tetrahydropteroyltri-L-glutamate + L-Methionine (R04405, EC 2.1.1.14). Catalysed by 5-methyltetrahydropteroyltriglutamate--homocysteine methyltransferase: ATMS1 (114179267), 114182737, 114190227.
L-Homocysteine <=> L-Methionine. S-Methyl-L-methionine + L-Homocysteine <=> 2 L-Methionine (R11063, EC 2.1.1.10). Catalysed by homocysteine S-methyltransferase: 114173564, 114192805.
2-Phospho-D-glycerate <=> Phosphoenolpyruvate. 2-Phospho-D-glycerate <=> Phosphoenolpyruvate + H2O (R00658, EC 4.2.1.11). Catalysed by enolase 1/2/3: ENO1 (114163156), 114181232, LOS2 (114186177), ENOC (114194643).
2-Phospho-D-glycerate <=> 3-Phospho-D-glycerate (R01518, EC 5.4.2.11, 5.4.2.12). Catalysed by 2,3-bisphosphoglycerate-dependent phosphoglycerate mutase: 114164746, 114175966, 114195411; 2,3-bisphosphoglycerate-independent phosphoglycerate mutase: IPGAM2 (114185029); 2,3-bisphosphoglycerate-dependent phosphoglycerate mutase: 114176137, 114178772.
Ammonia <=> L-Glutamine. L-Glutamine + H2O <=> L-Glutamate + Ammonia (R00256, EC 6.3.5.5). Catalysed by carbamoyl-phosphate synthase large subunit: CARB; carbamoyl-phosphate synthase small subunit: 114178352, 114188512, 114191400, 114195887.
L-Proline <=> (S)-1-Pyrroline-5-carboxylate. L-Proline + NAD+ <=> (S)-1-Pyrroline-5-carboxylate + NADH + H+ (R01248, EC 1.5.1.2). Catalysed by pyrroline-5-carboxylate reductase: P5CR (114173456).
L-Proline <=> (S)-1-Pyrroline-5-carboxylate. L-Proline + NADP+ <=> (S)-1-Pyrroline-5-carboxylate + NADPH + H+ (R01251, EC 1.5.1.2). Catalysed by pyrroline-5-carboxylate reductase: P5CR.
L-Proline <=> (S)-1-Pyrroline-5-carboxylate. L-Proline + Quinone <=> (S)-1-Pyrroline-5-carboxylate + Hydroquinone (R01253, EC 1.5.5.2). Catalysed by proline dehydrogenase: 114175686, 114181095, 114185010.
ATP + Glycerol <=> ADP + sn-Glycerol 3-phosphate (R00847, EC 2.7.1.30). Catalysed by glycerol kinase: NHO1 (114167071).
Links sn-Glycerol 3-phosphate and Glycerol. sn-Glycerol 3-phosphate + H2O <=> Glycerol + Orthophosphate (R00841, EC 3.1.3.21). Catalysed by (DL)-glycerol-3-phosphatase: 114176329, 114177447.
ADP <=> ATP. ATP + H2O <=> ADP + Orthophosphate (R00086, EC 3.6.1.15, 3.6.1.5). Catalysed by apyrase: 114173369, 114188020; nucleoside-triphosphatase: 114168698; apyrase: 114173451, 114182279, 114190025.
Links 1-Acylglycerol and Glycerol. 1-Acylglycerol + H2O <=> Glycerol + Fatty acid (R01351, EC 3.1.1.23). Catalysed by acylglycerol lipase: 114168509, 114176160, 114176908, 114182507, 114191300.
Links D-Glyceraldehyde and D-Glycerate. D-Glyceraldehyde + NAD+ + H2O <=> D-Glycerate + NADH + H+ (R01752, EC 1.2.1.3). Catalysed by aldehyde dehydrogenase (NAD+): 114162343, 114168619, 114173144, ALDH3F1, 114178474, 114179110, 114179122, 114181107, 114184247, ALDH3H1; aldehyde dehydrogenase family 7 member A1: ALDH7B4.
Links Triacylglycerol and 1,2-Diacyl-sn-glycerol. Triacylglycerol + H2O <=> 1,2-Diacyl-sn-glycerol + Fatty acid (R02250, EC 3.1.1.3). Catalysed by TAG lipase / steryl ester hydrolase / phospholipase A2 / LPA acyltransferase: 114183429, 114191510.
1,2-Diacyl-sn-glycerol <=> Phosphatidate. Phosphatidate + H2O <=> 1,2-Diacyl-sn-glycerol + Orthophosphate (R02239, EC 3.1.3.4). Catalysed by phosphatidate phosphatase LPIN: 114164390, 114183629, 114190845; diacylglycerol diphosphate phosphatase / phosphatidate phosphatase: 114174235, 114183304, 114188515, 114189994, 114191884.
Phosphatidylserine <=> Phosphatidylethanolamine. Phosphatidylserine <=> Phosphatidylethanolamine + CO2 (R02055, EC 4.1.1.65). Catalysed by phosphatidylserine decarboxylase: PSD1 (114171250), 114187844.
Phosphatidylethanolamine <=> Phosphatidate. Phosphatidylethanolamine + H2O <=> Ethanolamine + Phosphatidate (R02051, EC 3.1.4.4). Catalysed by phospholipase D3/4: 114162311.
Phosphatidate <=> CDP-diacylglycerol. CTP + Phosphatidate <=> Diphosphate + CDP-diacylglycerol (R01799, EC 2.7.7.41). Catalysed by phosphatidate cytidylyltransferase: 114189236, 114191872, 114193309.
Phosphatidylcholine <=> Phosphatidate. Phosphatidylcholine + H2O <=> Phosphatidate + Choline (R01310, EC 3.1.4.4). Catalysed by phospholipase D3/4: 114162311.
Phosphatidate <=> 1-Acyl-sn-glycerol 3-phosphate. Phosphatidate + CoA <=> 1-Acyl-sn-glycerol 3-phosphate + Acyl-CoA (R02241, EC 2.3.1.51). Catalysed by 1-acyl-sn-glycerol-3-phosphate acyltransferase: 114189709; lysocardiolipin and lysophospholipid acyltransferase: LPAT5 (114168896), LPAT4 (114195479); lysophospholipid acyltransferase: 114178143; lysophosphatidic acid acyltransferase / lysophosphatidylinositol acyltransferase: 114163012, 114184112, 114191689; TAG lipase / steryl ester hydrolase / phospholipase A2 / LPA acyltransferase: 114183429, 114191510.
Phosphatidylcholine <=> 1,2-Diacyl-sn-glycerol. Phosphatidylcholine + H2O <=> 1,2-Diacyl-sn-glycerol + Choline phosphate (R01312, EC 3.1.4.3). Catalysed by phospholipase C: NPC6 (114163369), 114166817, NPC2 (114187042), NPC1 (114187856).
1,2-Diacyl-sn-glycerol <=> Phosphatidate. ATP + 1,2-Diacyl-sn-glycerol <=> ADP + Phosphatidate (R02240, EC 2.7.1.107). Catalysed by diacylglycerol kinase (ATP): 114164617, 114169992, 114170082, DGK1 (114177497), DGK2 (114178390), 114178440, 114184965.
Links 1,2-Diacyl-sn-glycerol and Triacylglycerol. Phospholipid + 1,2-Diacyl-sn-glycerol <=> Lysophospholipid + Triacylglycerol (R05333, EC 2.3.1.158). Catalysed by phospholipid:diacylglycerol acyltransferase: 114166844, 114178533.
Links Triacylglycerol and 1,2-Diacyl-sn-glycerol. Triacylglycerol + CoA <=> 1,2-Diacyl-sn-glycerol + Acyl-CoA (R02251, EC 2.3.1.20). Catalysed by diacylglycerol O-acyltransferase 1: 114164815, TAG1 (114178989); diacylglycerol O-acyltransferase 2, plant: DGAT2 (114173668), 114178825; diacylglycerol O-acyltransferase 3, plant: DGAT3 (114179901); diacylglycerol/phytol O-acyltransferase: 114162532, 114175879, PES1 (114186576).
Links 1,2-Diacyl-sn-glycerol and Sulfoquinovosyldiacylglycerol. UDP-6-sulfoquinovose + 1,2-Diacyl-sn-glycerol <=> Sulfoquinovosyldiacylglycerol + UDP (R06867). Catalysed by sulfoquinovosyltransferase: 114167025, 114183612.
Phosphatidylcholine <=> (9Z,12Z,15Z)-Octadecatrienoic acid. Phosphatidylcholine + H2O <=> 1-Acyl-sn-glycero-3-phosphocholine + (9Z,12Z,15Z)-Octadecatrienoic acid (R07859, EC 3.1.1.4). Catalysed by TAG lipase / steryl ester hydrolase / phospholipase A2 / LPA acyltransferase: 114183429, 114191510.

This pathway is Biosynthesis of secondary metabolites - Vigna unguiculata (cowpea).
KEGG pathway vun01110
